One subsystem of Lahtvee2016 - Automatically generated model for S. cerevisiae - osmo200_3 (BioModels MODEL1511100011), a genome-scale metabolic model of Saccharomyces cerevisiae: 18 reactions.

1. Aspartokinase, EC 2.7.2.4
   ATP + L-aspartate => ADP + 4-phospho-L-aspartate  (cytosol)

2. Aspartate-semialdehyde dehydrogenase, EC 1.2.1.11
   NADPH + 4-phospho-L-aspartate => NADP(+) + L-aspartate 4-semialdehyde + phosphate  (cytosol)

3. Homoserine dehydrogenase, EC 1.1.1.3
   NADH + L-aspartate 4-semialdehyde => NAD(+) + L-homoserine  (cytosol)

4. Homoserine kinase, EC 2.7.1.39
   ATP + L-homoserine => ADP + O-phospho-L-homoserine  (cytosol)

5. Threonine synthase, EC 4.2.3.1
   O-phospho-L-homoserine + H2O => L-threonine + phosphate  (cytosol)

6. Threonine dehydrogenase, EC 1.1.1.103
   NAD(+) + L-threonine + H2O => NADH + acetate + glycine  (cytosol)

7. Aminomethyltransferase, mitochondrial, EC 2.1.2.10
   tetrahydrofolate + NAD(+) + glycine => 5,10-methylenetetrahydrofolate + NADH + CO2 + NH3  (cytosol)

8. Serine hydroxymethyltransferase, cytosolic, EC 2.1.2.1
   tetrahydrofolate + L-serine <=> 5,10-methylenetetrahydrofolate + glycine + H2O  (cytosol)

9. Low specificity L-threonine aldolase, EC 4.1.2.5
   acetaldehyde + glycine => L-threonine  (cytosol)

10. Alanine--glyoxylate aminotransferase 1, EC 2.6.1.44
   glyoxylate + L-alanine <=> glycine + pyruvate  (cytosol)

11. D-3-phosphoglycerate dehydrogenase 1, EC 1.1.1.95
   NAD(+) + 3-phospho-D-glycerate => NADH + 3-phosphonooxypyruvate  (cytosol)

12. Phosphoserine aminotransferase, EC 2.6.1.52
   3-phosphonooxypyruvate + L-glutamate => O-phosphoserine + 2-oxoglutarate  (cytosol)

13. Phosphoserine phosphatase, EC 3.1.3.3
   O-phosphoserine + H2O => L-serine + phosphate  (cytosol)

14. Cystathionine beta-synthase, EC 4.2.1.22
   L-serine + homocysteine => L-cystathionine + H2O  (cytosol)

15. Homoserine dehydrogenase, EC 1.1.1.3
   NADPH + L-aspartate 4-semialdehyde => NADP(+) + L-homoserine  (cytosol)

16. Threonine dehydratase, mitochondrial, EC 4.3.1.19
   L-threonine => 2-oxobutanoate + NH3  (mitochondria)

17. Serine hydroxymethyltransferase, mitochondrial, EC 2.1.2.1
   tetrahydrofolate + L-serine <=> 5,10-methylenetetrahydrofolate + glycine + H2O  (mitochondria)

18. Aminomethyltransferase, mitochondrial, EC 2.1.2.10
   tetrahydrofolate [mitochondria] + NAD(+) [mitochondria] + glycine [mitochondria] => 5,10-methylenetetrahydrofolate [mitochondria] + NADH [mitochondria] + CO2 [cytosol] + NH3 [cytosol]

Subsystem: Glycine, serine, and threonine metabolism